Folate biosynthesis - Bdellovibrio bacteriovorus HD100
KEGG pathway bba00790
Organism: Bdellovibrio bacteriovorus HD100 (Prokaryotes > Bacteria > Bdellovibrionota > Bdellovibrio)
The steps and any description are KEGG's general ones. This genome's genes are matched to them by orthology.
Class: Metabolism > Metabolism of cofactors and vitamins

[PreQ1 biosynthesis, GTP => 7-Aminomethyl-7-deazaguanine (module M00988, complete in this genome)]
(1) GTP => Formamidopyrimidine nucleoside triphosphate. GTP + H2O <=> Formamidopyrimidine nucleoside triphosphate (R00428, EC 3.5.4.16). Catalysed by GTP cyclohydrolase IA: folE (Bd2522); GTP cyclohydrolase IB: Bd2446.
(2) Formamidopyrimidine nucleoside triphosphate => 2,5-Diaminopyrimidine nucleoside triphosphate. Formamidopyrimidine nucleoside triphosphate + H2O <=> 2,5-Diaminopyrimidine nucleoside triphosphate + Formate (R05046, EC 3.5.4.16). Catalysed by GTP cyclohydrolase IA: folE; GTP cyclohydrolase IB: Bd2446.
(3) 2,5-Diaminopyrimidine nucleoside triphosphate <=> 2,5-Diamino-6-(5'-triphosphoryl-3',4'-trihydroxy-2'-oxopentyl)-amino-4-oxopyrimidine (R05048, EC 3.5.4.16). Catalysed by GTP cyclohydrolase IA: folE; GTP cyclohydrolase IB: Bd2446.
(4) 2,5-Diamino-6-(5'-triphosphoryl-3',4'-trihydroxy-2'-oxopentyl)-amino-4-oxopyrimidine => 7,8-Dihydroneopterin 3'-triphosphate. 7,8-Dihydroneopterin 3'-triphosphate + H2O <=> 2,5-Diamino-6-(5'-triphosphoryl-3',4'-trihydroxy-2'-oxopentyl)-amino-4-oxopyrimidine (R04639, EC 3.5.4.16). Catalysed by GTP cyclohydrolase IA: folE; GTP cyclohydrolase IB: Bd2446.
(5) 7,8-Dihydroneopterin 3'-triphosphate => 6-Carboxy-5,6,7,8-tetrahydropterin. 7,8-Dihydroneopterin 3'-triphosphate + H2O <=> 6-Carboxy-5,6,7,8-tetrahydropterin + Acetaldehyde + Triphosphate (R09959, EC 4.1.2.50). Catalysed by 6-pyruvoyltetrahydropterin/6-carboxytetrahydropterin synthase: Pts (Bd1968), ygcM (Bd1863), Bd1864.
(6) 6-Carboxy-5,6,7,8-tetrahydropterin => 7-Carboxy-7-carbaguanine. 6-Carboxy-5,6,7,8-tetrahydropterin <=> 7-Carboxy-7-carbaguanine + Ammonia (R10002, EC 4.3.99.3). Catalysed by 7-carboxy-7-deazaguanine synthase: Bd0040.
(7) 7-Carboxy-7-carbaguanine => 7-Cyano-7-carbaguanine. 2 ATP + Ammonia + 7-Carboxy-7-carbaguanine <=> 2 AMP + 2 Diphosphate + 7-Cyano-7-carbaguanine (R09978, EC 6.3.4.20). Catalysed by 7-cyano-7-deazaguanine synthase: exsB (Bd2231).
(8) 7-Cyano-7-carbaguanine => 7-Aminomethyl-7-carbaguanine. 7-Aminomethyl-7-carbaguanine + 2 NADP+ <=> 7-Cyano-7-carbaguanine + 2 NADPH + 2 H+ (R07605, EC 1.7.1.13). Catalysed by 7-cyano-7-deazaguanine reductase: Bd0087.

[Tetrahydrofolate biosynthesis, GTP => THF (module M00126, partly present)]
(1) GTP => Formamidopyrimidine nucleoside triphosphate. Reaction R00428 (folE, Bd2446), as in step 1 of module M00988.
(2) Formamidopyrimidine nucleoside triphosphate => 2,5-Diaminopyrimidine nucleoside triphosphate. Reaction R05046 (folE, Bd2446), as in step 2 of module M00988.
(3) 2,5-Diaminopyrimidine nucleoside triphosphate => 2,5-Diamino-6-(5'-triphosphoryl-3',4'-trihydroxy-2'-oxopentyl)-amino-4-oxopyrimidine. Reaction R05048 (folE, Bd2446), as in step 3 of module M00988.
(4) 2,5-Diamino-6-(5'-triphosphoryl-3',4'-trihydroxy-2'-oxopentyl)-amino-4-oxopyrimidine => 7,8-Dihydroneopterin 3'-triphosphate. Reaction R04639 (folE, Bd2446), as in step 4 of module M00988.
(5) 7,8-Dihydroneopterin 3'-triphosphate => Dihydroneopterin phosphate. Reaction R04638. No gene is listed for this step.
(6) Dihydroneopterin phosphate => 7,8-Dihydroneopterin. Reaction R04621. No gene is listed for this step.
  Alternative to steps 5-6: 7,8-Dihydroneopterin 3'-triphosphate => 7,8-Dihydroneopterin. 7,8-Dihydroneopterin 3'-triphosphate + 3 H2O <=> 7,8-Dihydroneopterin + 3 Orthophosphate (R04620, EC 3.1.3.1). Catalysed by alkaline phosphatase: ybaA (Bd3653); alkaline phosphatase D: phoD (Bd2513), Bd3539, Bd2384.
(7) 7,8-Dihydroneopterin => 6-(Hydroxymethyl)-7,8-dihydropterin. Reaction R03504. No gene is listed for this step.
(8) 6-(Hydroxymethyl)-7,8-dihydropterin => 6-Hydroxymethyl-7,8-dihydropterin diphosphate. Reaction R03503. No gene is listed for this step.
(9) From the product of step 7: 6-(Hydroxymethyl)-7,8-dihydropterin => Dihydropteroate. Reaction R03066. No gene is listed for this step.
(10) From the product of step 8: 6-Hydroxymethyl-7,8-dihydropterin diphosphate => Dihydropteroate. Reaction R03067. No gene is listed for this step.
(11) Dihydropteroate => Dihydrofolate. Reaction R02237. No gene is listed for this step.
(12) Dihydrofolate <=> Tetrahydrofolate. Tetrahydrofolate + NAD+ <=> Dihydrofolate + NADH + H+ (R00936, EC 1.5.1.3). Catalysed by dihydrofolate reductase: folA (Bd3231). Alternatively: Tetrahydrofolate + NADP+ <=> Dihydrofolate + NADPH + H+ (R00939, EC 1.5.1.3). Catalysed by dihydrofolate reductase: folA.

[Further reactions]
  GTP => 2,5-Diamino-6-(5-phospho-D-ribosylamino)pyrimidin-4(3H)-one. GTP + 4 H2O <=> Formate + 2,5-Diamino-6-(5-phospho-D-ribosylamino)pyrimidin-4(3H)-one + 2 Orthophosphate (R00425, EC 3.5.4.25). Catalysed by 3,4-dihydroxy 2-butanone 4-phosphate synthase / GTP cyclohydrolase II: ribA (Bd3038).
  7,8-Dihydroneopterin 3'-triphosphate => 6-Pyruvoyltetrahydropterin. 7,8-Dihydroneopterin 3'-triphosphate <=> 6-Pyruvoyltetrahydropterin + Triphosphate (R04286, EC 4.2.3.12). Catalysed by 6-pyruvoyltetrahydropterin/6-carboxytetrahydropterin synthase: Pts, ygcM, Bd1864.
  Dihydrofolate <=> Folate. Dihydrofolate + NAD+ <=> Folate + NADH + H+ (R02235, EC 1.5.1.3). Catalysed by dihydrofolate reductase: folA.
  Folate => Tetrahydrofolate. Tetrahydrofolate + 2 NAD+ <=> Folate + 2 NADH + 2 H+ (R00937, EC 1.5.1.3). Catalysed by dihydrofolate reductase: folA.
  Folate => Tetrahydrofolate. Tetrahydrofolate + 2 NADP+ <=> Folate + 2 NADPH + 2 H+ (R00940, EC 1.5.1.3). Catalysed by dihydrofolate reductase: folA.
  Dihydrofolate <=> Folate. Dihydrofolate + NADP+ <=> Folate + NADPH + H+ (R02236, EC 1.5.1.3). Catalysed by dihydrofolate reductase: folA.
  Tetrahydrobiopterin => 4a-Hydroxytetrahydrobiopterin. L-Phenylalanine + Tetrahydrobiopterin + Oxygen <=> L-Tyrosine + 4a-Hydroxytetrahydrobiopterin (R07211, EC 1.14.16.1). Catalysed by phenylalanine-4-hydroxylase: unnamed protein product (Bd3537).
  4a-Hydroxytetrahydrobiopterin => Dihydrobiopterin. 4a-Hydroxytetrahydrobiopterin <=> Dihydrobiopterin + H2O (R04734, EC 4.2.1.96). Catalysed by 4a-hydroxytetrahydrobiopterin dehydratase: pcd (Bd0889).
  7,8-Dihydrobiopterin => Tetrahydrobiopterin. Tetrahydrobiopterin + NADP+ <=> 7,8-Dihydrobiopterin + NADPH + H+ (R11765, EC 1.5.1.3). Catalysed by dihydrofolate reductase: folA.
  4-Amino-4-deoxychorismate => 4-Aminobenzoate. 4-Amino-4-deoxychorismate <=> 4-Aminobenzoate + Pyruvate (R05553, EC 4.1.3.38). Catalysed by 4-amino-4-deoxychorismate lyase: ilvE (Bd1736).

[Modules complete in this genome]
  PreQ1 biosynthesis, GTP => 7-Aminomethyl-7-deazaguanine (M00988)
